AGORA2 Helicobacter pylori Hp P 4: Thiamine metabolism
Organism: Helicobacter pylori Hp P 4
7 reactions and 12 genes.
Reactions are grouped by the subsystem they have in other AGORA2 strains.

reaction | equation | compartment | EC | gene rule | PMID
HETZK: hydroxyethylthiazole kinase | 4-Methyl-5-(2-hydroxyethyl)-thiazole + ATP => 4-Methyl-5-(2-phosphoethyl)-thiazole + ADP + H+ | cytoplasm | 2.7.1.50 | AYS44_RS05830 or WP_000910650.1 | -
TMPPP: thiamine-phosphate diphosphorylase | 2-Methyl-4-amino-5-hydroxymethylpyrimidine diphosphate + 4-Methyl-5-(2-phosphoethyl)-thiazole + H+ => Diphosphate + Thiamin monophosphate | cytoplasm | 2.5.1.3 | AYS44_RS05820 | -
TMPPP_1: Thiamine-phosphate diphosphorylase | 2-Methyl-4-amino-5-hydroxymethylpyrimidine diphosphate + 4-Methyl-5-[2-(phosphonooxy)ethyl]-1,3-thiazole-2-carboxylate + 2 H+ <=> CO2 + Diphosphate + Thiamin monophosphate | cytoplasm | - | 992075.3.1198_5.peg | -
HMPK1: hydroxymethylpyrimidine kinase (ATP) | 4-Amino-5-hydroxymethyl-2-methylpyrimidine + ATP => 4-Amino-2-methyl-5-phosphomethylpyrimidine + ADP + H+ | cytoplasm | 2.7.1.49 | AYS44_RS05825 | -
PMPK: phosphomethylpyrimidine kinase | 4-Amino-2-methyl-5-phosphomethylpyrimidine + ATP => 2-Methyl-4-amino-5-hydroxymethylpyrimidine diphosphate + ADP | cytoplasm | 2.7.4.7 | 992075.3.1199_18.peg | -
THZPSN: thiazole phosphate synthesis | ATP + L-cysteine + 1-deoxy-D-xylulose 5-phosphate + L-tyrosine => 4-Hydroxy-benzyl alcohol + 4-Methyl-5-(2-phosphoethyl)-thiazole + L-alanine + AMP + CO2 + H2O + H+ + Diphosphate | cytoplasm | - | unknown genes and AYS44_RS05670 and (AYS44_RS02025 or WP_001201071.1 or AYS44_RS02020 or AYS44_RS05375) and unknown genes | -
TMDPK: Thiamin Pyrophosphokinase (Ec 2.7.6.2) | ATP + Thiamin => AMP + H+ + Thiamine diphosphate | cytoplasm | 2.7.6.2 | AYS44_RS07410 | -